One subsystem of KBase model GCF_001315015.1, a genome-scale metabolic model of Azospirillum brasilense: 10 reactions and 20 genes.
The model file names no subsystems; reactions are grouped by the subsystem or pathway that their identifiers have in BiGG, VMH, KEGG or MetaCyc, so a group may be only a fragment of its pathway.

- H+ [extracellular space] + Nitrite [extracellular space] <-> H+ [cytosol] + Nitrite [cytosol]. nitrite transport in via proton symport, reversible, encoded by AMK58_RS06695.
- H2O [cytosol] + ATP [cytosol] + Cd2+ [cytosol] -> ADP [cytosol] + Phosphate [cytosol] + H+ [cytosol] + Cd2+ [extracellular space]. Cadmium-translocating P-type ATPase (EC 3.6.3.3, 3.6.3.46, 3.A.3.-.-), encoded by AMK58_RS20120.
- H2O [cytosol] + ATP [cytosol] + Fe2+ [extracellular space] -> ADP [cytosol] + Phosphate [cytosol] + H+ [cytosol] + Fe2+ [cytosol]. iron (II) transport via ABC system, encoded by AMK58_RS14360.
- H2O [cytosol] + ATP [cytosol] + Phosphate [extracellular space] <-> ADP [cytosol] + 2 Phosphate [cytosol] + H+ [cytosol]. phosphate-transporting ATPase (EC 3.6.3.27, 3.A.1.7.-, 7.3.2.1), encoded by AMK58_RS01035 and AMK58_RS21695 and AMK58_RS01040 and AMK58_RS01045 and AMK58_RS01030.
- H2O [cytosol] + ATP [cytosol] + Zn2+ [extracellular space] -> ADP [cytosol] + Phosphate [cytosol] + Zn2+ [cytosol] + H+ [cytosol]. zinc transport via ABC system (EC 3.A.1.15.-, 7.2.2.s), encoded by AMK58_RS00585 and AMK58_RS00580 and AMK58_RS00590.
- H2O [cytosol] + ATP [cytosol] + K+ [extracellular space] -> ADP [cytosol] + Phosphate [cytosol] + H+ [cytosol] + K+ [cytosol]. K(+)-importing ATPase (EC 3.6.3.10, 3.6.3.12, 7.2.2.d), encoded by AMK58_RS24275 or (AMK58_RS20555 and AMK58_RS24280) or AMK58_RS24270.
- H2O [cytosol] + ATP [cytosol] + Sulfate [extracellular space] -> ADP [cytosol] + Phosphate [cytosol] + Sulfate [cytosol] + H+ [cytosol]. sulfate-transporting ATPase (EC 3.6.3.25), encoded by AMK58_RS20655 and AMK58_RS20650 and AMK58_RS20645 and AMK58_RS20660 and AMK58_RS19165.
- H2O [cytosol] + ATP [cytosol] + fe3 [extracellular space] -> ADP [cytosol] + Phosphate [cytosol] + H+ [cytosol] + fe3 [cytosol]. ATP phosphohydrolase (ferric-ion-transporting) (EC 3.6.3.30, 7.2.2.e), no gene assigned.
- H2O [cytosol] + ATP [cytosol] + Hg2+ [cytosol] -> ADP [cytosol] + Phosphate [cytosol] + H+ [cytosol] + Hg2+ [extracellular space]. Mercury (Hg+2) ABC transporter, encoded by AMK58_RS20120.
- H2O [cytosol] + ATP [cytosol] + H2S2O3 [extracellular space] -> ADP [cytosol] + Phosphate [cytosol] + H+ [cytosol] + H2S2O3 [cytosol]. thiosulfate transport via ABC system (EC 3.6.3.25, 7.3.2.d), encoded by (AMK58_RS20660 and AMK58_RS19165) or AMK58_RS20645.

Genes: AMK58_RS06695, AMK58_RS20120, AMK58_RS14360, AMK58_RS01035, AMK58_RS21695, AMK58_RS01040, AMK58_RS01045, AMK58_RS01030, AMK58_RS00585, AMK58_RS00580, AMK58_RS00590, AMK58_RS24275, AMK58_RS20555, AMK58_RS24280, AMK58_RS24270, AMK58_RS20655, AMK58_RS20650, AMK58_RS20645, AMK58_RS20660, AMK58_RS19165

Subsystem: Inorganic Ion Transport and Metabolism